Pentose phosphate pathway in an organism or community that the file does not name
Subsystem of Model Exported from COBRA Toolbox (emilpaulitz/PCM), a genome-scale metabolic model of an organism or community that the file does not name. It holds 8 reactions and 6 genes.

1. 6-Phosphogluconolactonase, EC 3.1.1.31
   H2O, water + Glucono-delta-lactone-6-phosphate -> H+, proton + 6-Phospho-D-gluconate  (chloroplast)
   Genes: ATBur_0_5G31220

2. ATP:D-fructose-6-phosphate 1-phosphotransferase, EC 2.7.1.11
   Adenosine 5-triphosphate + H+, proton + D-Fructose 6-phosphate -> Adenosine 5-diphosphate + Fructose 1,6-bisphosphate  (chloroplast)
   Genes: ATBur_0_2G22030 or ATBur_0_5G60320

3. D-Ribose 1,5-phosphomutase, EC 5.4.2.2
   alpha-D-Ribose 1-phosphate <-> 2 H+, proton + D-Ribose 5-phosphate  (chloroplast)
   Genes: At5g51820

4. D-glyceraldehyde 3-phosphate:NADP+ oxidoreductase, EC 1.2.1.9, 1.2.1.90
   H2O, water + Nicotinamide adenine dinucleotide phosphate + Glyceraldehyde 3-phosphate -> Nicotinamide adenine dinucleotide phosphate - reduced + 2 H+, proton + 3-Phosphoglycerate  (chloroplast)
   Note: Imported from aragem model, gpr from Uniprot

5. beta-D-glucose:NAD+ 1-oxoreductase, EC 1.1.1.47
   Nicotinamide adenine dinucleotide + beta-D-Glucose -> Nicotinamide adenine dinucleotide - reduced + H+, proton + D-Glucono-1,5-lactone  (chloroplast)
   Genes: GRMZM2G177077_T01.CDS
   Note: Evidence and GPR from Uniprot or BRENDA

6. D-glucono-1,5-lactone lactonohydrolase, EC 3.1.1.17
   H2O, water + D-Glucono-1,5-lactone -> D-Gluconic acid  (chloroplast)
   Note: Evidence and GPR from Uniprot or BRENDA

7. ATP:D-gluconate 6-phosphotransferase, EC 2.7.1.12
   Adenosine 5-triphosphate + D-Gluconic acid -> Adenosine 5-diphosphate + 2 H+, proton + 6-Phospho-D-gluconate  (chloroplast)
   Genes: Potri.019G048200
   Note: Evidence and GPR from Uniprot or BRENDA

8. beta-D-glucose:NADP+ 1-oxoreductase, EC 1.1.1.47
   Nicotinamide adenine dinucleotide phosphate + beta-D-Glucose -> Nicotinamide adenine dinucleotide phosphate - reduced + H+, proton + D-Glucono-1,5-lactone  (chloroplast)
   Genes: GRMZM2G177077_T01.CDS
   Note: Evidence and GPR from Uniprot or BRENDA

Genes: ATBur_0_2G22030, ATBur_0_5G60320, ATBur_0_5G31220, At5g51820, GRMZM2G177077_T01.CDS, Potri.019G048200